One subsystem of Lactobacillus plantarum strain RI-146 (Tjmoutinho/Lactobacillus), a genome-scale metabolic model of Lactiplantibacillus plantarum: 21 reactions and 17 genes.
The model file names no subsystems; reactions are grouped by the subsystem or pathway that their identifiers have in BiGG, VMH, KEGG or MetaCyc, so a group may be only a fragment of its pathway.

reaction | equation | compartment | EC | gene rule | PMID
Creatinine iminohydrolase | H2O + H+ + Creatinine <=> NH3 + N-Methylhydantoin | cytosol | 3.5.4.1, 3.5.4.21 | 1590_._378_._peg_._2311 | -
1-Pyrroline-4-hydroxy-2-carboxylate aminohydrolase (decyclizing) | NH3 + 2,5-Dioxopentanoate => H2O + H+ + 1-Pyrroline-4-hydroxy-2-carboxylate | cytosol | 3.5.4.22 | 1590_._378_._peg_._2313 | -
gamma-glutamyl-gamma aminobutyric acid dehydrogenase | H2O + NADP + gamma-glutamyl-gamma-butyraldehyde => NADPH + 2 H+ + gamma-Glutamyl-GABA | cytosol | 1.2.1.- | 1590_._378_._peg_._1045 | -
N2-Acetyl-L-ornithine:2-oxoglutarate aminotransferase | 2-Oxoglutarate + N-Acetylornithine <=> L-Glutamate + 2-Acetamido-5-oxopentanoate | cytosol | 2.6.1.11 | 1590_._378_._peg_._1712 | -
ATP:L-glutamate 5-phosphotransferase | ATP + L-Glutamate <=> ADP + L-Glutamyl 5-phosphate | cytosol | 2.7.2.11 | 1590_._378_._peg_._105 | -
L-glutamate-5-semialdehyde:NADP+ 5-oxidoreductase (phosphorylating) | NADPH + H+ + L-Glutamyl 5-phosphate => NADP + Phosphate + L-Glutamate5-semialdehyde | cytosol | 1.2.1.41 | 1590_._378_._peg_._104 | -
L-glutamate 5-semialdehyde dehydratase (spontaneous) | L-Glutamate5-semialdehyde => H2O + H+ + 1-Pyrroline-5-carboxylate | cytosol | - | - | -
L-Proline:NADP+ 5-oxidoreductase | NADP + L-Proline <=> NADPH + 2 H+ + 1-Pyrroline-5-carboxylate | cytosol | 1.5.1.2 | 1590_._378_._peg_._1819 | -
L-Proline:NAD+ 5-oxidoreductase | NAD + L-Proline <=> NADH + 2 H+ + 1-Pyrroline-5-carboxylate | cytosol | 1.5.1.2 | 1590_._378_._peg_._1819 | -
Acetyl-CoA:L-glutamate N-acetyltransferase | Acetyl-CoA + L-Glutamate => CoA + H+ + N-Acetyl-L-glutamate | cytosol | 2.3.1.1 | 1590_._378_._peg_._1714 | -
N2-Acetyl-L-ornithine:L-glutamate N-acetyltransferase | L-Glutamate + N-Acetylornithine <=> Ornithine + N-Acetyl-L-glutamate | cytosol | 2.3.1.35 | 1590_._378_._peg_._1714 | -
L-ornithine carboxy-lyase (putrescine-forming) | Ornithine + H+ => CO2 + Putrescine | cytosol | 4.1.1.17 | 1590_._378_._peg_._738 | -
L-Arginine:4-aminobutanoate amidinotransferase | L-Arginine + GABA <=> Ornithine + 4-Guanidinobutanoate | cytosol | 2.1.4.1 | 1590_._378_._peg_._1934 | -
Carbamoyl-phosphate:L-ornithine carbamoyltransferase | Ornithine + Carbamoylphosphate => Phosphate + H+ + Citrulline | cytosol | 2.1.3.3 | 1590_._378_._peg_._1711 | -
ATP:N-acetyl-L-glutamate 5-phosphotransferase | ATP + N-Acetyl-L-glutamate <=> ADP + n-acetylglutamyl-phosphate | cytosol | 2.7.2.8 | 1590_._378_._peg_._1713 or 1590_._378_._peg_._1713 | -
N-acetyl-L-glutamate-5-semialdehyde:NADP+ 5-oxidoreductase (phosphrylating) | NADPH + H+ + n-acetylglutamyl-phosphate => NADP + Phosphate + 2-Acetamido-5-oxopentanoate | cytosol | 1.2.1.38 | 1590_._378_._peg_._1715 | -
4-Guanidinobutanamide amidohydrolase | H2O + 4-Guanidinobutanamide => NH3 + 4-Guanidinobutanoate | cytosol | 3.5.1.4 | 1590_._378_._peg_._3180 | -
carbamoyl-phosphate:N2-acetyl-L-ornithine carbamoyltransferase | Carbamoylphosphate + N-Acetylornithine => Phosphate + H+ + N-Acetyl-L-citrulline | cytosol | 2.1.3.9 | 1590_._378_._peg_._1935 or 1590_._378_._peg_._390 | -
4-Aminobutyraldehyde:NAD+ oxidoreductase | H2O + NADP + 4-Aminobutanal => NADPH + 2 H+ + GABA | cytosol | 1.2.1.3 | 1590_._378_._peg_._70 | -
4-aminobutanal:NAD+ 1-oxidoreductase | H2O + NAD + 4-Aminobutanal => NADH + 2 H+ + GABA | cytosol | 1.2.1.-, 1.2.1.19, 1.2.1.3 | 1590_._378_._peg_._70 or 1590_._378_._peg_._1045 | -
rxn05126 | H2O + NAD + gamma-glutamyl-gamma-butyraldehyde => NADH + 2 H+ + gamma-Glutamyl-GABA | cytosol | 1.2.1.- | 1590_._378_._peg_._1045 | -

Subsystem: Arginine and proline metabolism